A KEGG organism pathway
Organism: Colwellia sp. MT41 (Prokaryotes > Bacteria > other Gammaproteobacteria > Colwellia)
The steps and any description are KEGG's general ones. This genome's genes are matched to them by orthology.

Reactions
  1-Hydroxymethylnaphthalene => 1-Naphthaldehyde. 1-Hydroxymethylnaphthalene + NAD+ <=> 1-Naphthaldehyde + NADH + H+ (R06917, EC 1.1.1.1). Catalysed by S-(hydroxymethyl)glutathione dehydrogenase / alcohol dehydrogenase: CMT41_01315.
  (2-Naphthyl)methanol => 2-Naphthaldehyde. (2-Naphthyl)methanol + NAD+ <=> 2-Naphthaldehyde + NADH + H+ (R06927, EC 1.1.1.1). Catalysed by S-(hydroxymethyl)glutathione dehydrogenase / alcohol dehydrogenase: CMT41_01315.

The pathway described above: Naphthalene degradation - Colwellia sp. MT41
KEGG pathway com00626
Class: Metabolism > Xenobiotics biodegradation and metabolism
